1403338.3 (emmamglass/PATHGENN): Fructose and mannose metabolism
Organism: Porphyromonas gingivalis A7A1-28
8 reactions and 10 genes.
The model file names no subsystems; reactions are grouped by the subsystem or pathway that their identifiers have in BiGG, VMH, KEGG or MetaCyc, so a group may be only a fragment of its pathway.
Gene identifiers with a prefix, such as pgi:PG_1747, appear to be sequence matches in KEGG and can belong to other species.

- D-Allose 6-phosphate <=> Allulose 6-phosphate in the cytosol. D-Allose-6-Phosphate Aldose-Ketose-Isomerase (EC 5.3.1.-), encoded by pgi:PG_1747 or pcay:FRD00_24375.
- D-fructose-1-phosphate <=> D-Glyceraldehyde + Glycerone-phosphate in the cytosol. D-Fructose 1-phosphate D-glyceraldehyde-3-phosphate-lyase (EC 4.1.2.13), encoded by pgt:PGTDC60_1381.
- D-Mannose1-phosphate <=> D-mannose-6-phosphate in the cytosol. D-Mannose 6-phosphate 1,6-phosphomutase (EC 5.4.2.8), encoded by pgn:PGN_1189.
- D-mannose-6-phosphate <=> 6-O-phosphonato-beta-D-fructofuranose in the cytosol. D-mannose-6-phosphate aldose-ketose-isomerase (EC 5.3.1.8), encoded by pgi:PG_0468.
- PPi + 6-O-phosphonato-beta-D-fructofuranose <=> Phosphate + H+ + 1,6-di-O-phosphonato-beta-D-fructofuranose in the cytosol. Diphosphate:Beta-D-Fructose-6-Phosphate 1-Phosphotransferase (EC 2.7.1.90), encoded by pgn:PGN_0275.
- GTP + D-Mannose1-phosphate => PPi + GDP-mannose in the cytosol. Mannose-1-Phosphate Guanylyltransferase (EC 2.7.7.13), encoded by pgi:PG_2215.
- GDP-mannose => GDP-4-dehydro-D-rhamnose + H2O in the cytosol. GDP-D-mannose 4,6-dehydratase (EC 4.2.1.47), encoded by hty:BN2458_PEG0800 or pgt:PGTDC60_2192.
- NADPH + H+ + GDP-4-dehydro-D-rhamnose <=> GDP-L-fucose + NADP in the cytosol. GDP-L-fucose synthase (EC 1.1.1.271), encoded by pgn:PGN_1079.

Genes: pgi:PG_1747, pcay:FRD00_24375, hty:BN2458_PEG0800, pgt:PGTDC60_2192, pgn:PGN_1079, pgi:PG_0468, pgt:PGTDC60_1381, pgn:PGN_1189, pgi:PG_2215, pgn:PGN_0275